One subsystem of 1912896.5 (emmamglass/ProbioticsAndWomensHealth), a genome-scale metabolic model of Bacteroides ovatus: 8 reactions and 34 genes.
The model file names no subsystems; reactions are grouped by the subsystem or pathway that their identifiers have in BiGG, VMH, KEGG or MetaCyc, so a group may be only a fragment of its pathway.
Identifiers like boa:Bovatus_02430 are KEGG genes, often of other species, which seem to stand in for this genome's matching genes.

reaction | equation | compartment | EC | gene rule | PMID
Hexokinase | ATP + D-Glucose <=> D-glucose-6-phosphate + ADP + H+ | cytosol | 2.7.1.1, 2.7.1.2 | boa:Bovatus_02430 or bcy:Bcer98_2991 or boa:Bovatus_02170 or boa:Bovatus_02643 or myl:C3E77_01360 or bxy:BXY_37610 | -
1D-myo-inositol-3-phosphate lyase (isomerizing) | 6-O-phosphonato-alpha-D-glucopyranose => Inositol 3-phosphate | cytosol | 5.5.1.4 | bxy:BXY_45430 | -
Myo-Inositol-1(Or 4)-Monophosphatase | Inositol 3-phosphate + H2O => Phosphate + L-Inositol | cytosol | 3.1.3.25 | boa:Bovatus_02870 | -
myo-Inositol:NAD+ 2-oxidoreductase | NAD + L-Inositol <=> 2-Inosose + NADH + H+ | cytosol | 1.1.1.18 | saci:Sinac_5086 or nab:B1sIIB91_01405 or abae:CL176_02685 or sus:Acid_4014 or sphz:E3D81_13750 or gim:F1728_28710 or gog:C1280_01150 or plh:VT85_08435 or gim:F1728_21700 | -
Dttp:Alpha-D-Glucose-1-Phosphate Thymidylyltransferase | Glucose-1-phosphate + TTP <=> PPi + dTDPglucose | cytosol | 2.7.7.24 | bdh:GV66_12655 or boa:Bovatus_01183 or bxy:BXY_03010 or boa:Bovatus_01954 | -
Dtdp-Glucose 4,6-Dehydratase | dTDPglucose => dTDP-4-oxo-6-deoxy-D-glucose + H2O | cytosol | 4.2.1.46 | fne:FSDG_00159 or boa:Bovatus_01955 or bxy:BXY_03040 or fsu:Fisuc_0778 or boa:Bovatus_01182 | -
dTDP-4-dehydro-6-deoxy-D-glucose 3,5-epimerase | dTDP-4-oxo-6-deoxy-D-glucose <=> dTDP-4-oxo-L-rhamnose | cytosol | 5.1.3.13 | boa:Bovatus_00800 or mez:Mtc_0190 or bcel:BcellWH2_01776 or btho:Btheta7330_02898 or gsu:GSU2082 | -
Dtdp-4-Dehydrorhamnose Reductase | dTDP-4-oxo-L-rhamnose + NADPH + H+ <=> dTDP-rhamnose + NADP | cytosol | 1.1.1.133 | bxy:BXY_03030 or boa:Bovatus_00922 or bxy:BXY_47070 | -

Genes: boa:Bovatus_02430, bcy:Bcer98_2991, boa:Bovatus_02170, boa:Bovatus_02643, myl:C3E77_01360, bxy:BXY_37610, fne:FSDG_00159, boa:Bovatus_01955, bxy:BXY_03040, fsu:Fisuc_0778, boa:Bovatus_01182, boa:Bovatus_02870, bxy:BXY_03030, boa:Bovatus_00922, bxy:BXY_47070, bxy:BXY_45430, saci:Sinac_5086, nab:B1sIIB91_01405, abae:CL176_02685, sus:Acid_4014, sphz:E3D81_13750, gim:F1728_28710, gog:C1280_01150, plh:VT85_08435, gim:F1728_21700, boa:Bovatus_00800, mez:Mtc_0190, bcel:BcellWH2_01776, btho:Btheta7330_02898, gsu:GSU2082, bdh:GV66_12655, boa:Bovatus_01183, bxy:BXY_03010, boa:Bovatus_01954

Subsystem: Streptomycin biosynthesis